# Cardiolipin Biosynthesis CL(13:0/i-19:0/22:0/25:0) (SMP0272972)

Organism: Mus musculus
Category: Metabolite Pathway / Metabolic

## Summary
Cardiolipin (CL) is an important component of the inner mitochondrial membrane where it constitutes about 20% of the total lipid composition. It is essential for the optimal function of numerous enzymes that are involved in mitochondrial energy metabolism (Wikipedia). Cardiolipin biosynthesis occurs mainly in the mitochondria, but there also exists an alternative synthesis route for CDP-diacylglycerol that takes place in the endoplasmic reticulum. This second route may supplement this pathway. All membrane-localized enzymes are coloured dark green in the image. First, dihydroxyacetone phosphate (or glycerone phosphate) from glycolysis is used by the cytosolic enzyme glycerol-3-phosphate dehydrogenase [NAD(+)] to synthesize sn-glycerol 3-phosphate. Second, the mitochondrial outer membrane enzyme glycerol-3-phosphate acyltransferase esterifies an acyl-group to the sn-1 position of sn-glycerol 3-phosphate to form 1-acyl-sn-glycerol 3-phosphate (lysophosphatidic acid or LPA). Third, the enzyme 1-acyl-sn-glycerol-3-phosphate acyltransferase converts LPA into phosphatidic acid (PA or 1,2-diacyl-sn-glycerol 3-phosphate) by esterifying an acyl-group to the sn-2 position of the glycerol backbone. PA is then transferred to the inner mitochondrial membrane to continue cardiolipin synthesis. Fourth, magnesium-dependent phosphatidate cytidylyltransferase catalyzes the conversion of PA into CDP-diacylglycerol. Fifth, CDP-diacylglycerol--glycerol-3-phosphate 3-phosphatidyltransferase synthesizes phosphatidylglycerophosphate (PGP). Sixth, phosphatidylglycerophosphatase and protein-tyrosine phosphatase dephosphorylates PGP to form phosphatidylglycerol (PG). Last, cardiolipin synthase catalyzes the synthesis of cardiolipin by transferring a phosphatidyl group from a second CDP-diacylglycerol to PG. It requires a divalent metal cation cofactor.

## References
PMID 3027100, PMID 3755721, PMID 3015943, PMID 1721057, PMID 16682971, PMID 16141072